One subsystem of AGORA2 Escherichia coli 2845650, a genome-scale metabolic model of Escherichia coli 2845650, version 2.01: 15 reactions and 30 genes.

reaction | equation | compartment | EC | gene rule | PMID
ADP:alpha-D-aldose-1-phosphate adenylyltransferase | ADP + beta-L-Aldose 1-phosphate ⇌ ADP-aldose + phosphate | cytosol | - | WP_001090338.1 | -
Amide hydrolase | Amide + H2O ⇌ R total + Ammonium | cytosol | - | WP_001612133.1 or EC2845650_RS23765 | -
cyclic 2,3-diphosphoglycerate synthase | 2,3-bisphosphonato-D-glycerate(5-) + ATP + H+ ⇌ ADP + Cyclic 2,3-bisphospho-D-glycerate + phosphate | cytosol | - | EC2845650_RS17020 or WP_001718756.1 | -
D-Glyceraldehyde 3-phosphate phosphatase | L-arginine + Glyceraldehyde 3-phosphate ⇌ H+ + L-N2-(2-Carboxyethyl)arginine + phosphate | cytosol | - | EC2845650_RS19480 or WP_001456624.1 | -
Carboxylic Acid Dissociation | CO2 + H2O ⇌ H+ + Bicarbonate | cytosol | 4.2.1.1 | WP_001644905.1 or EC2845650_RS02800 or EC2845650_RS01770 or WP_000651599.1 | -
Peptidylproline Cis-Trans-Isomerase | Peptidylproline-(Omega=0) ⇌ Peptidylproline-(Omega=180) | cytosol | 5.2.1.8 | WP_000861334.1 or WP_001717768.1 | -
S-Adenosyl-L-Methionine:tRNA Guanine N7-Methyltransferase; | tRNA-Containing-N7-Methylguanine + S-Adenosyl-L-homocysteine + H+ ⇌ tRNA-Guanine + S-Adenosyl-L-methionine | cytosol | 2.1.1.33 | WP_001697730.1 | -
Aminoacyl-tRNA Aminoacylhydrolase | N-Substituted-Aminoacyl-tRNA + H2O → N-Substituted-Amino-Acid + tRNA | cytosol | 3.1.1.29 | EC2845650_RS22810 | -
alcohol:NAD+ oxidoreductase | 2-Hydroxymethylnaphthalene + NAD+ ⇌ 2-Naphthaldehyde + H+ + NADH | cytosol | - | WP_001058802.1 or EC2845650_RS25385 or EC2845650_RS10105 or EC2845650_RS02720 or EC2845650_RS21310 or EC2845650_RS08645 or WP_000741518.1 or WP_032268836.1 | -
alcohol:NAD+ oxidoreductase | 1-Hydroxymethylnaphthalene + NAD+ ⇌ 1-Naphthaldehyde + H+ + NADH | cytosol | - | EC2845650_RS25385 or EC2845650_RS10105 or WP_001058802.1 or EC2845650_RS02720 or WP_000741518.1 or EC2845650_RS21310 or EC2845650_RS08645 or WP_032268836.1 | -
NAD+:peptide-diphthamide N-(ADP-D-ribosyl)transferase | NAD+ + Peptide diphthamide ⇌ H+ + Nicotinamide + Peptide N-(ADP-D-ribosyl)diphthamide | cytosol | - | EC2845650_RS26135 or WP_000477811.1 | -
primary_alcohol:NAD+ oxidoreductase | Primary alcohol + NAD+ ⇌ Aldehyde + H+ + NADH | cytosol | - | WP_000741518.1 or EC2845650_RS21310 or EC2845650_RS08645 or WP_032268836.1 or EC2845650_RS25385 or EC2845650_RS10105 or WP_001058802.1 or EC2845650_RS02720 | -
[Acetyl-CoA carboxylase] phosphate phosphohydrolase | [Acetyl-CoA carboxylase] phosphate + H2O ⇌ [Acetyl-CoA carboxylase] + H+ + phosphate | cytosol | - | WP_000057871.1 or WP_001718499.1 | -
Peroxidase (Multiple Substrates) | Hydrogen peroxide + methanol → formaldehyde + 2 H2O | cytosol | 1.11.1.21, 1.11.1.6, 1.11.1.7 | (EC2845650_RS11480 or EC2845650_RS23685) or (WP_001612789.1 or EC2845650_RS23685) | -
Secondary_alcohol:NAD+ oxidoreductase | Secondary alcohol + NAD+ ⇌ H+ + Ketone + NADH | cytosol | - | WP_032268836.1 or EC2845650_RS21310 or EC2845650_RS08645 or WP_000741518.1 or EC2845650_RS02720 or WP_001058802.1 or EC2845650_RS25385 or EC2845650_RS10105 | -

Subsystem: Miscellaneous